Pentose Phosphate Pathway in Saccharomyces cerevisiae S288C
Subsystem of Sc_iND750 (matthiaskoenig/cyfluxviz-toolbox), a genome-scale metabolic model of Saccharomyces cerevisiae S288C. It holds 13 reactions and 16 genes.

1. Deoxyribokinase, EC 2.7.1.15
   ATP + Deoxyribose -> 2 Deoxy D ribose 5 phosphate + ADP + H  (cytosol)
   Genes: RBK1

2. glucose 6 phosphate dehydrogenase endoplasmic reticulum, EC 1.1.1.363, 1.1.1.49
   D Glucose 6 phosphate + Nicotinamide adenine dinucleotide phosphate -> 6 phospho D glucono 1 5 lactone + H + Nicotinamide adenine dinucleotide phosphate reduced  (endoplasmic_Reticulum)

3. phosphoglucomutase, EC 5.4.2.2
   D Glucose 1 phosphate <-> D Glucose 6 phosphate  (cytosol)
   Genes: PGM1 or PGM2

4. glucose 6 phosphate dehydrogenase, EC 1.1.1.49
   D Glucose 6 phosphate + Nicotinamide adenine dinucleotide phosphate -> 6 phospho D glucono 1 5 lactone + H + Nicotinamide adenine dinucleotide phosphate reduced  (cytosol)
   Genes: ZWF1

5. 6 phosphogluconolactonase, EC 3.1.1.31
   6 phospho D glucono 1 5 lactone + H2O -> 6 Phospho D gluconate + H  (cytosol)
   Genes: SOL1 or SOL3 or SOL4 or SOL2

6. phosphogluconate dehydrogenase, EC 1.1.1.44
   6 Phospho D gluconate + Nicotinamide adenine dinucleotide phosphate -> CO2 + Nicotinamide adenine dinucleotide phosphate reduced + D Ribulose 5 phosphate  (cytosol)
   Genes: GND2 or GND1

7. ribulose 5 phosphate 3 epimerase, EC 5.1.3.1
   D Ribulose 5 phosphate <-> D Xylulose 5 phosphate  (cytosol)
   Genes: RPE1

8. transketolase, EC 2.2.1.1
   alpha D Ribose 5 phosphate + D Xylulose 5 phosphate <-> Glyceraldehyde 3 phosphate + Sedoheptulose 7 phosphate  (cytosol)
   Genes: TKL2 or TKL1

9. transaldolase, EC 2.2.1.2
   Glyceraldehyde 3 phosphate + Sedoheptulose 7 phosphate <-> D Erythrose 4 phosphate + D Fructose 6 phosphate  (cytosol)
   Genes: TAL1 or NQM1

10. transketolase, EC 2.2.1.1
   D Erythrose 4 phosphate + D Xylulose 5 phosphate <-> D Fructose 6 phosphate + Glyceraldehyde 3 phosphate  (cytosol)
   Genes: TKL1 or TKL2

11. ribose 5 phosphate isomerase, EC 5.3.1.6
   alpha D Ribose 5 phosphate <-> D Ribulose 5 phosphate  (cytosol)
   Genes: RKI1

12. phosphopentomutase, EC 5.4.2.7
   alpha D Ribose 1 phosphate <-> alpha D Ribose 5 phosphate  (cytosol)
   Genes: PGM1 or PGM2

13. ribokinase, EC 2.7.1.15
   ATP + D Ribose -> ADP + H + alpha D Ribose 5 phosphate  (cytosol)
   Genes: RBK1

Genes: RBK1, ZWF1, GND2, GND1, SOL1, SOL3, SOL4, SOL2, PGM1, PGM2, RPE1, RKI1, TAL1, NQM1, TKL2, TKL1